Biosynthesis of cofactors - Amphritea japonica (part 2 of 2)
KEGG pathway ajp01240
Organism: Amphritea japonica (Prokaryotes > Bacteria > other Gammaproteobacteria > Amphritea)
The steps and any description are KEGG's general ones. This genome's genes are matched to them by orthology.

Biotin biosynthesis, pimeloyl-ACP/CoA => biotin (module M00123, complete in this genome)
(2) New starting compound: Pimeloyl-CoA => 8-Amino-7-oxononanoate. Pimeloyl-CoA + L-Alanine <=> 8-Amino-7-oxononanoate + CoA + CO2 (R03210, EC 2.3.1.47). Catalysed by 8-amino-7-oxononanoate synthase: AMJAP_0518, AMJAP_0733.
(3) 8-Amino-7-oxononanoate => 7,8-Diaminononanoate. S-Adenosyl-L-methionine + 8-Amino-7-oxononanoate <=> S-Adenosyl-4-methylthio-2-oxobutanoate + 7,8-Diaminononanoate (R03231, EC 2.6.1.62). Catalysed by adenosylmethionine---8-amino-7-oxononanoate aminotransferase: bioA (AMJAP_0727).
(4) 7,8-Diaminononanoate => Dethiobiotin. ATP + 7,8-Diaminononanoate + CO2 <=> ADP + Orthophosphate + Dethiobiotin (R03182, EC 6.3.3.3). Catalysed by dethiobiotin synthetase: bioD (AMJAP_0736).
(5) Dethiobiotin => Biotin. Dethiobiotin + Sulfur donor + 2 S-Adenosyl-L-methionine + 2 e- + 2 H+ <=> Biotin + 2 L-Methionine + 2 5'-Deoxyadenosine (R01078, EC 2.8.1.6). Catalysed by biotin synthase: bioB (AMJAP_0732).

Molybdenum cofactor biosynthesis, GTP => molybdenum cofactor (module M00880, complete in this genome)
(1) GTP => (8S)-3',8-Cyclo-7,8-dihydroguanosine 5'-triphosphate. GTP + S-Adenosyl-L-methionine + Reduced acceptor <=> (8S)-3',8-Cyclo-7,8-dihydroguanosine 5'-triphosphate + 5'-Deoxyadenosine + L-Methionine + Acceptor (R09394, EC 4.1.99.22). Catalysed by GTP 3',8-cyclase: moaA (AMJAP_2462), AMJAP_3166.
(2) (8S)-3',8-Cyclo-7,8-dihydroguanosine 5'-triphosphate => Precursor Z. (8S)-3',8-Cyclo-7,8-dihydroguanosine 5'-triphosphate + H2O <=> Precursor Z + Diphosphate (R11372, EC 4.6.1.17). Catalysed by cyclic pyranopterin monophosphate synthase: moaC (AMJAP_3164).
(3) Precursor Z => Molybdopterin. Precursor Z + 2 Thiocarboxy-[sulfur-carrier protein] <=> Molybdopterin + 2 Sulfur-carrier protein (R09395, EC 2.8.1.12). Catalysed by molybdopterin synthase catalytic subunit: moaE (AMJAP_1699).
(4) Molybdopterin => Adenylated molybdopterin. ATP + Molybdopterin <=> Diphosphate + Adenylated molybdopterin (R09726, EC 2.7.7.75). Catalysed by molybdopterin adenylyltransferase: AMJAP_0879, AMJAP_2460.
(5) Adenylated molybdopterin => Molybdoenzyme molybdenum cofactor. Adenylated molybdopterin + Molybdate <=> Molybdoenzyme molybdenum cofactor + AMP + H2O (R09735, EC 2.10.1.1). Catalysed by molybdopterin molybdotransferase: AMJAP_0880, AMJAP_2459.

Adenine ribonucleotide biosynthesis, IMP => ADP,ATP (module M00049, complete in this genome)
(1) IMP => N6-(1,2-Dicarboxyethyl)-AMP. GTP + IMP + L-Aspartate <=> GDP + Orthophosphate + N6-(1,2-Dicarboxyethyl)-AMP (R01135, EC 6.3.4.4). Catalysed by adenylosuccinate synthase: purA (AMJAP_2810).
(2) N6-(1,2-Dicarboxyethyl)-AMP => AMP. N6-(1,2-Dicarboxyethyl)-AMP <=> Fumarate + AMP (R01083, EC 4.3.2.2). Catalysed by adenylosuccinate lyase: purB (AMJAP_1703).
(3) AMP => ADP. ATP + AMP <=> 2 ADP (R00127, EC 2.7.4.3). Catalysed by adenylate kinase: adk (AMJAP_2770).
(4) ADP => ATP. ATP + NDP <=> ADP + Nucleoside triphosphate (R00331, EC 2.7.4.6). Catalysed by nucleoside-diphosphate kinase: ndk.

C1-unit interconversion, prokaryotes (module M00140, complete in this genome)
(1) Tetrahydrofolate => 5,10-Methylenetetrahydrofolate. 5,10-Methylenetetrahydrofolate + Glycine + H2O <=> Tetrahydrofolate + L-Serine (R00945, EC 2.1.2.1). Catalysed by glycine hydroxymethyltransferase: AMJAP_0314, AMJAP_2288, AMJAP_2411.
(2) 5,10-Methylenetetrahydrofolate <=> 5,10-Methenyltetrahydrofolate. 5,10-Methylenetetrahydrofolate + NADP+ <=> 5,10-Methenyltetrahydrofolate + NADPH (R01220, EC 1.5.1.5). Catalysed by methylenetetrahydrofolate dehydrogenase (NADP+) / methenyltetrahydrofolate cyclohydrolase: AMJAP_1557, AMJAP_2491.
(3) 5,10-Methenyltetrahydrofolate <=> 10-Formyltetrahydrofolate. 5,10-Methenyltetrahydrofolate + H2O <=> 10-Formyltetrahydrofolate + H+ (R01655, EC 3.5.4.9). Catalysed by methylenetetrahydrofolate dehydrogenase (NADP+) / methenyltetrahydrofolate cyclohydrolase: AMJAP_1557, AMJAP_2491.
(4) 10-Formyltetrahydrofolate => Tetrahydrofolate. Tetrahydrofolate + Formate + ATP <=> ADP + Orthophosphate + 10-Formyltetrahydrofolate (R00943, EC 6.3.4.3). Catalysed by formate--tetrahydrofolate ligase: fhs (AMJAP_0084).

Lipoic acid biosynthesis, plants and bacteria, octanoyl-ACP => dihydrolipoyl-E2/H (module M00881, complete in this genome)
(1) Octanoyl-[acp] => [Lipoyl-carrier protein E2]-N6-octanoyl-L-lysine. Octanoyl-[acp] + Lipoyl-carrier protein E2 <=> [Lipoyl-carrier protein E2]-N6-octanoyl-L-lysine + Acyl-carrier protein (R12427, EC 2.3.1.181). Catalysed by lipoyl(octanoyl) transferase: lipB (AMJAP_0425).
(2) [Lipoyl-carrier protein E2]-N6-octanoyl-L-lysine => Enzyme N6-(dihydrolipoyl)lysine. [Lipoyl-carrier protein E2]-N6-octanoyl-L-lysine + [Fe-S] cluster scaffold protein carrying a [4Fe-4S]2+ cluster + 2 S-Adenosyl-L-methionine + 2 Reduced [2Fe-2S] ferredoxin + 8 H+ <=> Enzyme N6-(dihydrolipoyl)lysine + [Fe-S] cluster scaffold protein + 2 Hydrogen sulfide + 4 Fe2+ + 2 L-Methionine + 2 5'-Deoxyadenosine + 2 Oxidized [2Fe-2S] ferredoxin (R12423, EC 2.8.1.8). Catalysed by lipoyl synthase: AMJAP_0426, AMJAP_2293.
(3) From the substrate of step 1: Octanoyl-[acp] => [Glycine cleavage system H]-N6-octanoyl-L-lysine. Octanoyl-[acp] + Glycine cleavage system H <=> [Glycine cleavage system H]-N6-octanoyl-L-lysine + Acyl-carrier protein (R12428, EC 2.3.1.181). Catalysed by lipoyl(octanoyl) transferase: lipB.
(4) [Glycine cleavage system H]-N6-octanoyl-L-lysine => Dihydrolipoylprotein. [Glycine cleavage system H]-N6-octanoyl-L-lysine + [Fe-S] cluster scaffold protein carrying a [4Fe-4S]2+ cluster + 2 S-Adenosyl-L-methionine + 2 Reduced [2Fe-2S] ferredoxin + 8 H+ <=> Dihydrolipoylprotein + [Fe-S] cluster scaffold protein + 2 Hydrogen sulfide + 4 Fe2+ + 2 L-Methionine + 2 5'-Deoxyadenosine + 2 Oxidized [2Fe-2S] ferredoxin (R12424, EC 2.8.1.8). Catalysed by lipoyl synthase: AMJAP_0426, AMJAP_2293.

Glutathione biosynthesis, glutamate => glutathione (module M00118, complete in this genome)
(1) L-Glutamate => gamma-L-Glutamyl-L-cysteine. ATP + L-Glutamate + L-Cysteine <=> ADP + Orthophosphate + gamma-L-Glutamyl-L-cysteine (R00894, EC 6.3.2.2). Catalysed by glutamate---cysteine ligase: gshA (AMJAP_3280).
(2) gamma-L-Glutamyl-L-cysteine => Glutathione. ATP + gamma-L-Glutamyl-L-cysteine + Glycine <=> ADP + Orthophosphate + Glutathione (R00497, EC 6.3.2.3). Catalysed by glutathione synthase: gshB (AMJAP_0252).

Tetrahydrofolate biosynthesis, mediated by ribA and trpF, GTP => THF (module M00840, partly present)
(1) GTP => 2,5-Diamino-6-(5-phospho-D-ribosylamino)pyrimidin-4(3H)-one. Reaction R00425 (ribA, ribBA), as in step 1 of module M00125.
(2) 2,5-Diamino-6-(5-phospho-D-ribosylamino)pyrimidin-4(3H)-one => Dihydroneopterin phosphate. Reaction R11072. No gene is listed for this step.
(3) Dihydroneopterin phosphate => 7,8-Dihydroneopterin. Reaction R04621. No gene is listed for this step.
(4) 7,8-Dihydroneopterin => 6-(Hydroxymethyl)-7,8-dihydropterin. 7,8-Dihydroneopterin <=> Glycolaldehyde + 6-(Hydroxymethyl)-7,8-dihydropterin (R03504, EC 4.1.2.25). Catalysed by 7,8-dihydroneopterin aldolase/epimerase/oxygenase: folB (AMJAP_0637).
(5) 6-(Hydroxymethyl)-7,8-dihydropterin => 6-Hydroxymethyl-7,8-dihydropterin diphosphate. ATP + 6-(Hydroxymethyl)-7,8-dihydropterin <=> AMP + 6-Hydroxymethyl-7,8-dihydropterin diphosphate (R03503, EC 2.7.6.3). Catalysed by 2-amino-4-hydroxy-6-hydroxymethyldihydropteridine diphosphokinase: AMJAP_0638, AMJAP_3100.
(6) From the product of step 4: 6-(Hydroxymethyl)-7,8-dihydropterin => Dihydropteroate. 6-(Hydroxymethyl)-7,8-dihydropterin + 4-Aminobenzoate <=> Dihydropteroate + H2O (R03066, EC 2.5.1.15). Catalysed by dihydropteroate synthase: folP (AMJAP_3122).
(7) From the product of step 5: 6-Hydroxymethyl-7,8-dihydropterin diphosphate => Dihydropteroate. 6-Hydroxymethyl-7,8-dihydropterin diphosphate + 4-Aminobenzoate <=> Diphosphate + Dihydropteroate (R03067, EC 2.5.1.15). Catalysed by dihydropteroate synthase: folP.
(8) Dihydropteroate => Dihydrofolate. ATP + Dihydropteroate + L-Glutamate <=> ADP + Orthophosphate + Dihydrofolate (R02237, EC 6.3.2.12, 6.3.2.17). Catalysed by dihydrofolate synthase / folylpolyglutamate synthase: folC (AMJAP_1789).
(9) Dihydrofolate <=> Tetrahydrofolate. Tetrahydrofolate + NAD+ <=> Dihydrofolate + NADH + H+ (R00936, EC 1.5.1.3). Catalysed by dihydrofolate reductase: folA (AMJAP_3217). Alternatively: Tetrahydrofolate + NADP+ <=> Dihydrofolate + NADPH + H+ (R00939, EC 1.5.1.3). Catalysed by dihydrofolate reductase: folA.

Thiamine biosynthesis, prokaryotes, AIR (+ DXP/glycine) => TMP/TPP (module M00895, partly present)
(1) Sulfur-carrier protein => Adenylyl-[sulfur-carrier protein]. Reaction R07459. No gene is listed for this step.
(2) Adenylyl-[sulfur-carrier protein] => Thiocarboxy-[sulfur-carrier protein]. [Enzyme]-S-sulfanylcysteine + Adenylyl-[sulfur-carrier protein] + Reduced acceptor <=> AMP + Thiocarboxy-[sulfur-carrier protein] + [Enzyme]-cysteine + Acceptor (R07461, EC 2.8.1.4). Catalysed by tRNA uracil 4-sulfurtransferase: thiI (AMJAP_0532).
(3) New starting compound: Glycine => Iminoglycine. Glycine + Oxygen <=> Iminoglycine + Hydrogen peroxide (R07463, EC 1.4.3.19). Catalysed by glycine oxidase: thiO (AMJAP_3137).
(4) 1-Deoxy-D-xylulose 5-phosphate + Iminoglycine + Thiocarboxy-[sulfur-carrier protein] => 2-[(2R,5Z)-2-Carboxy-4-methylthiazol-5(2H)-ylidene]ethyl phosphate. 1-Deoxy-D-xylulose 5-phosphate + Iminoglycine + Thiocarboxy-[sulfur-carrier protein] <=> 2-[(2R,5Z)-2-Carboxy-4-methylthiazol-5(2H)-ylidene]ethyl phosphate + Sulfur-carrier protein + 2 H2O (R10247, EC 2.8.1.10). Catalysed by thiazole synthase: thiG (AMJAP_0147).
(5) 2-[(2R,5Z)-2-Carboxy-4-methylthiazol-5(2H)-ylidene]ethyl phosphate => 2-(2-Carboxy-4-methylthiazol-5-yl)ethyl phosphate. Reaction R09977. No gene is listed for this step.
(6) New starting compound: Aminoimidazole ribotide => 4-Amino-2-methyl-5-(phosphooxymethyl)pyrimidine. Aminoimidazole ribotide + S-Adenosyl-L-methionine <=> 4-Amino-2-methyl-5-(phosphooxymethyl)pyrimidine + 5'-Deoxyadenosine + L-Methionine + Formate + CO (R03472, EC 4.1.99.17). Catalysed by phosphomethylpyrimidine synthase: thiC (AMJAP_0819).
(7) 4-Amino-2-methyl-5-(phosphooxymethyl)pyrimidine => 4-Amino-5-hydroxymethyl-2-methylpyrimidine diphosphate. ATP + 4-Amino-2-methyl-5-(phosphooxymethyl)pyrimidine <=> ADP + 4-Amino-5-hydroxymethyl-2-methylpyrimidine diphosphate (R04509, EC 2.7.4.7). Catalysed by hydroxymethylpyrimidine/phosphomethylpyrimidine kinase: thiD (AMJAP_0818).
(8) 4-Amino-5-hydroxymethyl-2-methylpyrimidine diphosphate + 2-(2-Carboxy-4-methylthiazol-5-yl)ethyl phosphate => Thiamin monophosphate. 4-Amino-5-hydroxymethyl-2-methylpyrimidine diphosphate + 2-(2-Carboxy-4-methylthiazol-5-yl)ethyl phosphate <=> Thiamin monophosphate + Diphosphate + CO2 (R10712, EC 2.5.1.3). Catalysed by thiamine-phosphate pyrophosphorylase: thiE (AMJAP_3071).
(9) Thiamin monophosphate => Thiamin diphosphate. ATP + Thiamin monophosphate <=> ADP + Thiamin diphosphate (R00617, EC 2.7.4.16). Catalysed by thiamine-monophosphate kinase: thiL (AMJAP_0321).

De novo pyrimidine biosynthesis, glutamine (+ PRPP) => UMP (module M00051, partly present)
(1) L-Glutamine => Carbamoyl phosphate. 2 ATP + L-Glutamine + HCO3- + H2O <=> 2 ADP + Orthophosphate + L-Glutamate + Carbamoyl phosphate (R00575, EC 6.3.5.5). Catalysed by carbamoyl-phosphate synthase large subunit: carB (AMJAP_3127); carbamoyl-phosphate synthase small subunit: carA (AMJAP_3128).
(2) Carbamoyl phosphate => N-Carbamoyl-L-aspartate. Carbamoyl phosphate + L-Aspartate <=> Orthophosphate + N-Carbamoyl-L-aspartate (R01397, EC 2.1.3.2). Catalysed by aspartate carbamoyltransferase catalytic subunit: pyrB (AMJAP_0247).
(3) N-Carbamoyl-L-aspartate => (S)-Dihydroorotate. (S)-Dihydroorotate + H2O <=> N-Carbamoyl-L-aspartate (R01993, EC 3.5.2.3). Catalysed by dihydroorotase: AMJAP_0246, AMJAP_0992, AMJAP_2418.
(4) (S)-Dihydroorotate => Orotate. (S)-Dihydroorotate + Quinone <=> Orotate + Hydroquinone (R01868, EC 1.3.5.2). Catalysed by dihydroorotate dehydrogenase: pyrD (AMJAP_1374).
(5) Orotate + 5-Phospho-alpha-D-ribose 1-diphosphate => Orotidine 5'-phosphate. Orotidine 5'-phosphate + Diphosphate <=> Orotate + 5-Phospho-alpha-D-ribose 1-diphosphate (R01870, EC 2.4.2.10). Catalysed by orotate phosphoribosyltransferase: pyrE (AMJAP_3300).
(6) Orotidine 5'-phosphate => UMP. Orotidine 5'-phosphate <=> UMP + CO2 (R00965, EC 4.1.1.23). Catalysed by orotidine-5'-phosphate decarboxylase: pyrF (AMJAP_0787).

Further reactions
1,4-Dihydroxy-2-naphthoyl-CoA => 1,4-Dihydroxy-2-naphthoate. 1,4-Dihydroxy-2-naphthoyl-CoA + H2O <=> 1,4-Dihydroxy-2-naphthoate + CoA (R07262, EC 3.1.2.28). Catalysed by 1,4-dihydroxy-2-naphthoyl-CoA hydrolase: AMJAP_1589.
1,4-Dihydroxy-2-naphthoate + all-trans-Polyprenyl diphosphate => Demethylmenaquinol. all-trans-Polyprenyl diphosphate + 1,4-Dihydroxy-2-naphthoate <=> Demethylmenaquinol + Diphosphate + CO2 (R10757, EC 2.5.1.74). Catalysed by 1,4-dihydroxy-2-naphthoate polyprenyltransferase: menA (AMJAP_2654).
Demethylmenaquinol => Menaquinol. Demethylmenaquinol + S-Adenosyl-L-methionine <=> Menaquinol + S-Adenosyl-L-homocysteine (R09736, EC 2.1.1.163). Catalysed by demethylmenaquinone methyltransferase / 2-methoxy-6-polyprenyl-1,4-benzoquinol methylase: ubiE.
Cob(II)yrinate a,c diamide => Adenosyl cobyrinate a,c diamide. 2 ATP + 2 Cob(II)yrinate a,c diamide + [Reduced NADPH---hemoprotein reductase] <=> 2 Triphosphate + 2 Adenosyl cobyrinate a,c diamide + [Oxidized NADPH---hemoprotein reductase] (R12184, EC 2.5.1.17). Catalysed by cob(I)alamin adenosyltransferase: cobO (AMJAP_2668).
Coproporphyrin III => Fe-coproporphyrin III. Fe-coproporphyrin III + 2 H+ <=> Coproporphyrin III + Fe2+ (R11329, EC 4.99.1.9). Catalysed by protoporphyrin/coproporphyrin ferrochelatase: hemH.
D-Glucose 1-phosphate => UDP-glucose. UTP + D-Glucose 1-phosphate <=> Diphosphate + UDP-glucose (R00289, EC 2.7.7.9). Catalysed by UTP--glucose-1-phosphate uridylyltransferase: galU (AMJAP_0873).
UDP-glucose => UDP-glucuronate. UDP-glucose + H2O + 2 NAD+ <=> UDP-glucuronate + 2 NADH + 2 H+ (R00286, EC 1.1.1.22). Catalysed by UDPglucose 6-dehydrogenase: AMJAP_0845, AMJAP_0871.
3-Aminopropanal => beta-Alanine. 3-Aminopropanal + NAD+ + H2O <=> beta-Alanine + NADH + H+ (R00904, EC 1.2.1.3). Catalysed by aldehyde dehydrogenase (NAD+): AMJAP_1553.
8-Amino-7-(carboxyamino)nonanoate => Dethiobiotin. 8-Amino-7-(carboxyamino)nonanoate + ATP <=> Dethiobiotin + ADP + Orthophosphate (R12934, EC 6.3.3.3). Catalysed by dethiobiotin synthetase: bioD.
Chorismate => 4-Amino-4-deoxychorismate. Chorismate + L-Glutamine <=> 4-Amino-4-deoxychorismate + L-Glutamate (R01716, EC 2.6.1.85). Catalysed by para-aminobenzoate synthetase component I: pabB (AMJAP_1741).
4-Amino-4-deoxychorismate => 4-Aminobenzoate. 4-Amino-4-deoxychorismate <=> 4-Aminobenzoate + Pyruvate (R05553, EC 4.1.3.38). Catalysed by 4-amino-4-deoxychorismate lyase: pabC (AMJAP_1616).
Phylloquinone => Phylloquinol. Phylloquinone + NADH + H+ <=> Phylloquinol + NAD+ (R03816, EC 1.6.5.2). Catalysed by NAD(P)H dehydrogenase (quinone): wrbA (AMJAP_1414), AMJAP_2276.
Heme => Heme O. Heme + H2O + trans,trans-Farnesyl diphosphate <=> Heme O + Diphosphate (R07411, EC 2.5.1.141). Catalysed by heme o synthase: cyoE (AMJAP_3044).
Heme O => Heme A. Heme O + H2O + 2 Acceptor <=> Heme A + 2 Reduced acceptor (R07412, EC 1.17.99.9). Catalysed by heme a synthase: AMJAP_3045.
GTP => 7,8-Dihydroneopterin 3'-triphosphate. GTP + H2O <=> 7,8-Dihydroneopterin 3'-triphosphate + Formate (R00424, EC 3.5.4.16). Catalysed by GTP cyclohydrolase IA: folE (AMJAP_1816); GTP cyclohydrolase IB: AMJAP_2417.
4-Methyl-5-(2-phosphooxyethyl)thiazole + 4-Amino-5-hydroxymethyl-2-methylpyrimidine diphosphate => Thiamin monophosphate. 4-Amino-5-hydroxymethyl-2-methylpyrimidine diphosphate + 4-Methyl-5-(2-phosphooxyethyl)thiazole <=> Diphosphate + Thiamin monophosphate (R03223, EC 2.5.1.3). Catalysed by thiamine-phosphate pyrophosphorylase: thiE.
Menaquinone => Menaquinol. Menaquinone + H+ + NADH <=> Menaquinol + NAD+ (R02964, EC 1.6.5.2). Catalysed by NAD(P)H dehydrogenase (quinone): wrbA, AMJAP_2276.
NAD+ => NADP+. ATP + NAD+ <=> ADP + NADP+ (R00104, EC 2.7.1.23). Catalysed by NAD+ kinase: ppnK (AMJAP_1936).
Dihydrofolate <=> Folate. Dihydrofolate + NAD+ <=> Folate + NADH + H+ (R02235, EC 1.5.1.3). Catalysed by dihydrofolate reductase: folA.
Folate => Tetrahydrofolate. Tetrahydrofolate + 2 NAD+ <=> Folate + 2 NADH + 2 H+ (R00937, EC 1.5.1.3). Catalysed by dihydrofolate reductase: folA.
Tetrahydrofolate <=> THF-L-glutamate. ATP + Tetrahydrofolate + L-Glutamate <=> ADP + Orthophosphate + THF-L-glutamate (R00942, EC 6.3.2.17). Catalysed by dihydrofolate synthase / folylpolyglutamate synthase: folC.
Folate => Tetrahydrofolate. Tetrahydrofolate + 2 NADP+ <=> Folate + 2 NADPH + 2 H+ (R00940, EC 1.5.1.3). Catalysed by dihydrofolate reductase: folA.
Dihydrofolate <=> Folate. Dihydrofolate + NADP+ <=> Folate + NADPH + H+ (R02236, EC 1.5.1.3). Catalysed by dihydrofolate reductase: folA.
UDP-glucuronate <=> UDP-D-galacturonate (R01385, EC 5.1.3.6). Catalysed by UDP-glucuronate 4-epimerase: AMJAP_0846.
4-Amino-5-hydroxymethyl-2-methylpyrimidine => 4-Amino-2-methyl-5-(phosphooxymethyl)pyrimidine. ATP + 4-Amino-5-hydroxymethyl-2-methylpyrimidine <=> ADP + 4-Amino-2-methyl-5-(phosphooxymethyl)pyrimidine (R03471, EC 2.7.1.49). Catalysed by hydroxymethylpyrimidine/phosphomethylpyrimidine kinase: thiD.
Enzyme N6-(dihydrolipoyl)lysine <=> Enzyme N6-(lipoyl)lysine. Enzyme N6-(dihydrolipoyl)lysine + NAD+ <=> Enzyme N6-(lipoyl)lysine + NADH + H+ (R07618, EC 1.8.1.4). Catalysed by dihydrolipoyl dehydrogenase: lpd (AMJAP_1385).
L-Methionine => S-Adenosyl-L-methionine. Orthophosphate + Diphosphate + S-Adenosyl-L-methionine <=> ATP + L-Methionine + H2O (R00177, EC 2.5.1.6). Catalysed by S-adenosylmethionine synthetase: metK (AMJAP_0254).
Cob(I)alamin => Cobamide coenzyme. ATP + Cob(I)alamin <=> Triphosphate + Cobamide coenzyme (R01492, EC 2.5.1.17). Catalysed by cob(I)alamin adenosyltransferase: cobO.
Biopterin => Tetrahydrobiopterin. Tetrahydrobiopterin + 2 NADP+ <=> Biopterin + 2 NADPH + 2 H+ (R01812, EC 1.5.1.33). Catalysed by pteridine reductase: AMJAP_0641.
L-Cysteine => [Enzyme]-S-sulfanylcysteine. [Enzyme]-cysteine + L-Cysteine <=> [Enzyme]-S-sulfanylcysteine + L-Alanine (R07460, EC 2.8.1.7). Catalysed by cysteine desulfurase: iscS (AMJAP_2806).
Octanoic acid => [Lipoyl-carrier protein E2]-N6-octanoyl-L-lysine. ATP + Octanoic acid + Lipoyl-carrier protein E2 <=> [Lipoyl-carrier protein E2]-N6-octanoyl-L-lysine + AMP + Diphosphate (R12429, EC 6.3.1.20). Catalysed by lipoate---protein ligase: lplA (AMJAP_0826).
Biopterin => 7,8-Dihydrobiopterin. 7,8-Dihydrobiopterin + NADP+ <=> Biopterin + NADPH + H+ (R12644, EC 1.5.1.33). Catalysed by pteridine reductase: AMJAP_0641.
7,8-Dihydrobiopterin => Tetrahydrobiopterin. Tetrahydrobiopterin + NADP+ <=> 7,8-Dihydrobiopterin + NADPH + H+ (R11765, EC 1.5.1.3, 1.5.1.33). Catalysed by dihydrofolate reductase: folA; pteridine reductase: AMJAP_0641.
THF-polyglutamate <=> THF-polyglutamate. ATP + THF-polyglutamate(n) + L-Glutamate <=> ADP + Orthophosphate + THF-polyglutamate(n+1) (R04241, EC 6.3.2.17). Catalysed by dihydrofolate synthase / folylpolyglutamate synthase: folC.

Other genes on the map
AMJAP_1350: lipid carrier protein [K24843]

Modules complete in this genome
Riboflavin biosynthesis, plants and bacteria, GTP => riboflavin/FMN/FAD (M00125)
Adenine ribonucleotide biosynthesis, IMP => ADP,ATP (M00049)
Pyrimidine ribonucleotide biosynthesis, UMP => UDP/UTP,CDP/CTP (M00052)
C1-unit interconversion, prokaryotes (M00140)
NAD biosynthesis, aspartate => quinolinate => NAD (M00115)
Ubiquinone biosynthesis, prokaryotes, chorismate (+ polyprenyl-PP) => ubiquinol (M00117)
Glutathione biosynthesis, glutamate => glutathione (M00118)
Pantothenate biosynthesis, valine/L-aspartate => pantothenate (M00119)
Coenzyme A biosynthesis, pantothenate => CoA (M00120)
Heme biosynthesis, plants and bacteria, glutamate => heme (M00121)
Biotin biosynthesis, pimeloyl-ACP/CoA => biotin (M00123)
Pyridoxal phosphate biosynthesis, erythrose-4P => pyridoxal-P (M00124)
Pimeloyl-ACP biosynthesis, BioC-BioH pathway, malonyl-ACP => pimeloyl-ACP (M00572)
Siroheme biosynthesis, glutamyl-tRNA => siroheme (M00846)
Lipoic acid biosynthesis, plants and bacteria, octanoyl-ACP => dihydrolipoyl-E2/H (M00881)
Molybdenum cofactor biosynthesis, GTP => molybdenum cofactor (M00880)
Ubiquinone biosynthesis, O2-independent, prokaryotes, chorismate (+ polyprenyl-PP) => ubiquinol (M00989)
